One subsystem of FNEB6-bin-2_model_KBase_model (celawson87/reverseEcology), a genome-scale metabolic model of an organism or community that the file does not name: 5 reactions and 2 genes.
The model file names no subsystems; reactions are grouped by the subsystem or pathway that their identifiers have in BiGG, VMH, KEGG or MetaCyc, so a group may be only a fragment of its pathway.

1. Geranylgeranyl diphosphate geranylgeranyl diphosphate geranylgeranyltransferase, EC 2.5.1.32, 2.5.1.99
   2 Geranylgeranyl diphosphate => PPi + H+ + Prephytoene diphosphate  (cytosol_0)
   Genes: FNEB6-bin-2.genome.CDS.3109

2. prephytoene diphosphate geranylgeranyl diphosphate geranylgeranyltransferase, EC 2.5.1.32
   Prephytoene diphosphate => PPi + H+ + 15-cis-Phytoene  (cytosol_0)
   Genes: FNEB6-bin-2.genome.CDS.3109

3. prephytoene diphosphate geranylgeranyl diphosphate geranylgeranyltransferase, EC 2.5.1.32
   Prephytoene diphosphate => PPi + H+ + Phytoene  (cytosol_0)
   Genes: FNEB6-bin-2.genome.CDS.3109

4. violaxanthin-neoxanthin isomerase (epoxide-opening), EC 5.3.99.9
   Violaxanthin <=> Neoxanthin  (cytosol_0)
   Genes: FNEB6-bin-2.genome.CDS.2381

5. violaxanthin neoxanthin isomerase epoxide opening, EC 5.3.99.9
   9'-cis-Neoxanthin <=> 9-cis-Violaxanthin  (cytosol_0)
   Genes: FNEB6-bin-2.genome.CDS.2381

Subsystem: Carotenoid biosynthesis